One subsystem of GCF_027687515.1 (pascalaldo/bigg_models_data), a genome-scale metabolic model of an organism or community that the file does not name: 6 reactions and 5 genes.
The model file names no subsystems; reactions are grouped by the subsystem or pathway that their identifiers have in BiGG, VMH, KEGG or MetaCyc, so a group may be only a fragment of its pathway.

- Folate + NADPH + H+ -> 7,8-Dihydrofolate + NADP+ in the cytosol. Folate reductase (EC 1.5.1.3), encoded by CLOINNGCF_027687515_08665.
- ATP + Formate + 5,6,7,8-Tetrahydrofolate -> 10-Formyltetrahydrofolate + ADP + Phosphate in the cytosol. Formate-tetrahydrofolate ligase (EC 6.3.4.3), encoded by CLOINNGCF_027687515_04555 or CLOINNGCF_027687515_13105.
- H2O + 5,10-Methenyltetrahydrofolate <-> 10-Formyltetrahydrofolate + H+ in the cytosol. Methenyltetrahydrofolate cyclohydrolase (EC 1.5.1.15, 3.5.4.9), encoded by CLOINNGCF_027687515_04555 or CLOINNGCF_027687515_13105.
- Glycolaldehyde + H2O + NAD+ -> Glycolate + 2 H+ + NADH in the cytosol. Glycolaldehyde dehydrogenase (EC 1.2.1.21), encoded by CLOINNGCF_027687515_05295.
- 5,10-Methylenetetrahydrofolate + NADP+ <-> 5,10-Methenyltetrahydrofolate + NADPH in the cytosol. Methylenetetrahydrofolate dehydrogenase (NADP) (EC 1.5.1.5), encoded by CLOINNGCF_027687515_04555.
- 2 H+ + 5,10-Methylenetetrahydrofolate + NADPH -> 5-Methyltetrahydrofolate + NADP+ in the cytosol. 5 10 methylenetetrahydrofolatereductase  NADPH (EC 1.5.1.20), encoded by CLOINNGCF_027687515_00995.

Subsystem: Folate Metabolism